Pathway: Mismatch repair - Pseudonocardia sp. HH130629-09
KEGG pathway pseh03430
Organism: Pseudonocardia sp. HH130629-09 (Prokaryotes > Bacteria > Actinomycetota > Pseudonocardia)
Projected from a reference pathway through KEGG orthologs, so not all of it need apply to this organism.
Class: Genetic Information Processing > Replication and repair

Genes:
* XF36_19840: ATP-dependent DNA helicase [K03657; EC 5.6.2.4]
* XF36_19935: ATP-dependent DNA helicase [K03657; EC 5.6.2.4]
* XF36_01590: ATP-dependent DNA helicase PcrA [K03657; EC 5.6.2.4]
* XF36_20565: exodeoxyribonuclease VII large subunit [K03601; EC 3.1.11.6]
* XF36_20570: exodeoxyribonuclease VII small subunit [K03602; EC 3.1.11.6]
* XF36_06685: hypothetical protein [K03111]
* XF36_27505: single-stranded DNA-binding protein [K03111]
* XF36_15620: DNA polymerase III subunit alpha [K02337; EC 2.7.7.7]
* XF36_25485: DNA polymerase III subunit beta [K02338; EC 2.7.7.7]
* XF36_23475: DNA polymerase III subunit gamma/tau [K02343; EC 2.7.7.7]
* XF36_16855: hypothetical protein [K02340; EC 2.7.7.7]
* XF36_25155: DNA polymerase III subunit delta' [K02341; EC 2.7.7.7]
* XF36_08025: hypothetical protein [K02342; EC 2.7.7.7]
* XF36_18970: DNA ligase [K01972; EC 6.5.1.2]
